iFF708 (Sophlechim/Modelagem-in-silico-de-plataformas-microbianas-em-escala-gen-mica): Oxidative phosphorylation
Organism: Saccharomyces cerevisiae S288C
19 reactions and 16 genes.

1. Inorganic pyrophosphatase (IPP1), EC 3.6.1.1
   diphosphate_H4O7P2 -> 2 phosphate_H3O4P  (cytosol)
   Genes: IPP1

2. Formate dehydrogenase (U2_), EC 1.2.2.1
   ubiquinone-9_C54H82O4 [mitochondrion] + formate_CH2O2 [cytosol] -> 2 H(+) [extracellular space] + ubiquinols_C14H20O4 [mitochondrion] + CO2_CO2 [cytosol]

3. Fumarate hydratase, mitochondrial (FUM1_2), EC 4.2.1.2
   fumarate_C4H4O4 <-> malate_C4H6O5  (cytosol)
   Genes: FUM1

4. Malate dehydrogenase, cytoplasmic (MDH2), EC 1.1.1.37
   malate_C4H6O5 + NAD(+)_C21H27N7O14P2 <-> NADH_C21H29N7O14P2 + oxaloacetate_C4H4O5  (cytosol)
   Genes: MDH2

5. External NADH-ubiquinone oxidoreductase 1, mitochondrial (NDE1), EC 1.6.5.3
   ubiquinone-9_C54H82O4 [mitochondrion] + NADH_C21H29N7O14P2 [cytosol] -> NAD(+)_C21H27N7O14P2 [cytosol] + ubiquinols_C14H20O4 [mitochondrion]
   Genes: NDE1

6. Malate dehydrogenase, peroxisomal (MDH3), EC 1.1.1.37
   malate_C4H6O5 + NAD(+)_C21H27N7O14P2 <-> NADH_C21H29N7O14P2 + oxaloacetate_C4H4O5  (cytosol)
   Genes: MDH3

7. External NADH-ubiquinone oxidoreductase 2, mitochondrial (NDE2), EC 1.6.5.3
   ubiquinone-9_C54H82O4 [mitochondrion] + NADH_C21H29N7O14P2 [cytosol] -> NAD(+)_C21H27N7O14P2 [cytosol] + ubiquinols_C14H20O4 [mitochondrion]
   Genes: NDE2

8. Inorganic pyrophosphatase, mitochondrial (PPA2), EC 3.6.1.1
   diphosphate_H4O7P2 -> 2 phosphate_H3O4P  (mitochondrion)
   Genes: PPA2

9. ATP synthase subunit alpha, mitochondrial (ATP1)
   phosphate_H3O4P + ADP_C10H15N5O10P2 -> ATP_C10H16N5O13P3 + 3 H(+)  (mitochondrion)
   Genes: ATP1

10. NADH-ubiquinone oxidoreductase, mitochondrial (NDI1), EC 1.6.5.3
   ubiquinone-9_C54H82O4 + NADH_C21H29N7O14P2 -> ubiquinols_C14H20O4 + NAD(+)_C21H27N7O14P2  (mitochondrion)
   Genes: NDI1

11. Malate dehydrogenase, mitochondrial (MDH1), EC 1.1.1.37
   malate_C4H6O5 + NAD(+)_C21H27N7O14P2 <-> oxaloacetate_C4H4O5 + NADH_C21H29N7O14P2  (mitochondrion)
   Genes: MDH1

12. Fumarate hydratase, mitochondrial (FUM1_1), EC 4.2.1.2
   fumarate_C4H4O4 <-> malate_C4H6O5  (mitochondrion)
   Genes: FUM1

13. Succinate dehydrogenase [ubiquinone] cytochrome b subunit, mitochondrial (SDH3_1), EC 1.3.5.1
   FAD_C27H33N9O15P2 + succinate_C4H6O4 <-> FADH2_C27H35N9O15P2 + fumarate_C4H4O4  (mitochondrion)
   Genes: SDH3

14. Succinate dehydrogenase [ubiquinone] cytochrome b subunit, mitochondrial (SDH3_2), EC 1.3.5.1
   FADH2_C27H35N9O15P2 + ubiquinone-9_C54H82O4 <-> FAD_C27H33N9O15P2 + ubiquinols_C14H20O4  (mitochondrion)
   Genes: SDH3

15. Fumarate reductase (YEL047C), EC 1.3.1.6
   FADH2_C27H35N9O15P2 [mitochondrion] + fumarate_C4H4O4 [cytosol] -> FAD_C27H33N9O15P2 [mitochondrion] + succinate_C4H6O4 [cytosol]
   Genes: FRD1

16. Fumarate reductase (OSM1)
   FADH2_C27H35N9O15P2 + fumarate_C4H4O4 -> FAD_C27H33N9O15P2 + succinate_C4H6O4  (mitochondrion)
   Genes: OSM1

17. Cytochrome c oxidase subunit 1 (COX1), EC 1.9.3.1
   4 ferrocytochrome c_C6H12O6 + oxygen + 6 H(+) -> 4 ferricytochrome c_C24H36N4O6S2  (mitochondrion)
   Genes: COX1

18. Cytochrome b-c1 complex subunit Rieske, mitochondrial (RIP1), EC 1.10.2.2
   2 ferricytochrome c_C24H36N4O6S2 + 1.5 H(+) + ubiquinols_C14H20O4 -> ubiquinone-9_C54H82O4 + 2 ferrocytochrome c_C6H12O6  (mitochondrion)
   Genes: RIP1

19. NADPH--cytochrome P450 reductase (NCP1), EC 1.6.2.4
   NADPH_C21H30N7O17P3 [cytosol] + 2 ferricytochrome c_C24H36N4O6S2 [mitochondrion] -> NADP(+)_C21H28N7O17P3 [cytosol] + 2 ferrocytochrome c_C6H12O6 [mitochondrion]
   Genes: NCP1

Genes: NDI1, IPP1, NDE1, FUM1, NDE2, ATP1, PPA2, SDH3, COX1, MDH1, MDH2, MDH3, FRD1, RIP1, NCP1, OSM1